Pathway: Styrene degradation - Staphylococcus aureus subsp. aureus ST228/18341 (MRSA)
KEGG pathway saux00643
Organism: Staphylococcus aureus subsp. aureus ST228/18341 (MRSA) (Prokaryotes > Bacteria > Bacilli > Staphylococcus)
The steps and any description are KEGG's general ones. This genome's genes are matched to them by orthology.
Class: Metabolism > Xenobiotics biodegradation and metabolism

## Reactions
- Lactoyl-CoA => (S)-Lactate. Lactoyl-CoA + Acetate <=> (S)-Lactate + Acetyl-CoA (R05508, EC 2.8.3.1). Catalysed by propionate CoA-transferase: SAI6T6_1001800.
- 3-Vinylcatechol => 2-Hydroxy-6-oxoocta-2,4,7-trienoate. 3-Vinylcatechol + Oxygen <=> 2-Hydroxy-6-oxoocta-2,4,7-trienoate (R05404, EC 1.13.11.2). Catalysed by catechol 2,3-dioxygenase: SAI6T6_1018710.
